lane122s000524_shovill (franciscozorrilla/soil_auxo): Nucleotides and nucleic acids
Organism: an organism or community that the file does not name
14 reactions and 8 genes.
The model file names no subsystems; reactions are grouped by the subsystem or pathway that their identifiers have in BiGG, VMH, KEGG or MetaCyc, so a group may be only a fragment of its pathway.

reaction | equation | compartment | EC | gene rule | PMID
3NUCLE1: 3  nucleotidase  3  AMP | 3 AMP + H2O ⇌ Adenosine + Phosphate | cytosol | 3.1.3.6 | contig00002_372 | -
3NUCLE2: 3  nucleotidase  3  UMP | 3 UMP + H2O ⇌ Phosphate + Uridine | cytosol | 3.1.3.6 | contig00002_372 | -
3NUCLE3: 3  nucleotidase  3  cMP | 3 CMP + H2O ⇌ Cytidine + Phosphate | cytosol | 3.1.3.6 | contig00002_372 | -
3NUCLE4: 3  nucleotidase  guanosine 3  phosphate | Guanosine 3 phosphate + H2O ⇌ Guanosine + Phosphate | cytosol | 3.1.3.6 | contig00002_372 | -
ADADir: Deoxycytidine kinase | ATP + Deoxycytidine → ADP + DCMP + H+ | cytosol | 2.7.1.145, 2.7.1.213, 2.7.1.74 | contig00025_8 | -
DINSK: Deoxyinosine kinase | ATP + Deoxyinosine → ADP + DIMP C10H12N4O7P + H+ | cytosol | - | contig00025_9 | -
NADK1: NAD kinase  GTP | GTP + NAD+ → GDP + H+ + NADP+ | cytosol | 2.7.1.23 | contig00005_419 | -
NADK2: NAD kinase  dATP | DATP + NAD+ → DADP + H+ + NADP+ | cytosol | 2.7.1.23 | contig00005_419 | -
NADK3: NAD kinase  dGTP | DGTP + NAD+ → DGDP + H+ + NADP+ | cytosol | 2.7.1.23 | contig00005_419 | -
NADK4: NAD kinase  dCTP | DCTP + NAD+ → DCDP + H+ + NADP+ | cytosol | 2.7.1.23 | contig00005_419 | -
NADK5: NAD kinase  dTTP | DTTP + NAD+ → DTDP + H+ + NADP+ | cytosol | 2.7.1.23 | contig00005_419 | -
PRFGS_1: Phosphoribosylformylglycinamidine synthase | ATP + N2-Formyl-N1-(5-phospho-D-ribosyl)glycinamide + L-Glutamine + H2O → ADP + 2-(Formamido)-N1-(5-phospho-D-ribosyl)acetamidine + L-Glutamate + 2 H+ + Phosphate | cytosol | 6.3.5.3 | contig00010_5 and contig00010_6 and contig00010_7 | -
PRAIS_1: Phosphoribosylaminoimidazole synthetase | ATP + 2-(Formamido)-N1-(5-phospho-D-ribosyl)acetamidine → ADP + 5-amino-1-(5-phospho-D-ribosyl)imidazole + H+ + Phosphate | cytosol | 6.3.3.1 | contig00010_9 | -
URIC: Uricase | 2 H2O + O2 + Urate → Allantoin + CO2 + Hydrogen peroxide | cytosol | 1.7.3.3 | - | -

Genes: contig00002_372, contig00025_8, contig00025_9, contig00005_419, contig00010_9, contig00010_5, contig00010_6, contig00010_7